One subsystem of MAGs_co_1366 (ParkinsonLab/ChickenGIT_modeling), a genome-scale metabolic model of an organism or community that the file does not name: 87 reactions and 6 genes.

1. Butanoate:CoA ligase (AMP-forming), EC 6.2.1.3
   ATP + CoA + Butyrate => PPi + H+ + AMP + Butyryl-CoA  (cytosol)

2. Palmitate:CoA ligase (AMP-forming), EC 6.2.1.3
   ATP + CoA + Palmitate => PPi + H+ + AMP + Palmitoyl-CoA  (cytosol)

3. FACOAL140(ISO), EC 6.2.1.3
   ATP + CoA + fa1 => PPi + AMP + fa1coa  (cytosol)

4. FACOAL150(anteiso), EC 6.2.1.3
   ATP + CoA + fa4 => PPi + AMP + fa4coa  (cytosol)

5. FACOAL150(ISO), EC 6.2.1.3
   ATP + CoA + fa3 => PPi + AMP + fa3coa  (cytosol)

6. FACOAL160(ISO), EC 6.2.1.3
   ATP + CoA + fa6 => PPi + AMP + fa6coa  (cytosol)

7. FACOAL170(anteiso), EC 6.2.1.3
   ATP + CoA + fa12 => PPi + AMP + fa12coa  (cytosol)

8. FACOAL170(ISO), EC 6.2.1.3
   ATP + CoA + fa11 => PPi + AMP + fa11coa  (cytosol)

9. (3R)-3-Hydroxybutanoyl-[acyl-carrier-protein] hydro-lyase, EC 4.2.1.59, 4.2.1.58, 4.2.1.60, 4.2.1.61
   (R)-3-Hydroxybutanoyl-[acyl-carrier protein] => H2O + But-2-enoyl-[acyl-carrier protein]  (cytosol)

10. 3-hydroxyacyl-[acyl-carrier-protein] dehydratase (n-C4:0), EC 4.2.1.59, 4.2.1.58, 4.2.1.60, 4.2.1.61
   (R)-3-Hydroxyacyl-[acyl-carrier protein] <=> H2O + But-2-enoyl-[acyl-carrier protein]  (cytosol)

11. (3R)-3-Hydroxybutanoyl-[acyl-carrier-protein] hydro-lyase, EC 2.3.1.85, 2.3.1.86
   D-3-Hydroxyhexanoyl-[acp] <=> H2O + (2E)-Hexenoyl-[acp]  (cytosol)
   Genes: MAGs_co_1366_fna35_3781_4725

12. Hexanoyl-[acyl-carrier protein]:oxoacyl- and enoyl-reducing and thioester-hydrolysing), EC 1.3.1.10, 1.3.1.104, 1.3.1.39
   H+ + NADPH + (2E)-Hexenoyl-[acp] => NADP + Hexanoyl-ACP  (cytosol)
   Genes: MAGs_co_1366_fna16_6722_5946 or MAGs_co_1366_fna35_3781_4725

13. hexanoyl-[acyl-carrier protein]:malonyl-[acyl-carrier-protein] C-acyltransferase (decarboxylating), EC 2.3.1.179, 2.3.1.41
   H+ + Hexanoyl-ACP + Malonyl-acyl-carrierprotein- => CO2 + 3-oxooctanoyl-acp + ACP  (cytosol)
   Genes: MAGs_co_1366_fna267_298_1083 or MAGs_co_1366_fna34_4678_5937 or MAGs_co_1366_fna35_3781_4725

14. (3R)-3-Hydroxyoctanoyl-[acyl-carrier-protein]:NADP+ oxidoreductase, EC 1.1.1.100
   NADP + (R)-3-Hydroxyoctanoyl-[acyl-carrier protein] <=> H+ + NADPH + 3-oxooctanoyl-acp  (cytosol)
   Genes: MAGs_co_1366_fna35_3781_4725 or MAGs_co_1366_fna35_4748_5482

15. (3R)-3-Hydroxypalmitoyl-[acyl-carrier-protein] hydro-lyase, EC 2.3.1.85, 2.3.1.86
   R-3-hydroxypalmitoyl-acyl-carrierprotein- <=> H2O + (2E)-Hexadecenoyl-[acp]  (cytosol)
   Genes: MAGs_co_1366_fna35_3781_4725

16. trans hexadecenoyl-[acp] reductase (NADPH, B-specific), EC 1.3.1.10, 1.3.1.104, 1.3.1.39
   H+ + NADPH + (2E)-Hexadecenoyl-[acp] <=> NADP + Palmitoyl-ACP  (cytosol)
   Genes: MAGs_co_1366_fna16_6722_5946

17. 3-oxoacyl-[acyl-carrier-protein] synthase (n-C18:0), EC 2.3.1.179, 2.3.1.41
   H+ + Malonyl-acyl-carrierprotein- + Palmitoyl-ACP => CO2 + ACP + 3-Oxooctadecanoyl-[acyl-carrier protein]  (cytosol)
   Genes: MAGs_co_1366_fna34_4678_5937

18. 3-oxoacyl-[acyl-carrier-protein] reductase (n-C18:0), EC 1.1.1.100
   H+ + NADPH + 3-Oxooctadecanoyl-[acyl-carrier protein] <=> NADP + R-3-Hydroxyoctadecanoyl-acyl-carrierprotein-  (cytosol)
   Genes: MAGs_co_1366_fna35_4748_5482

19. 3-hydroxyacyl-[acyl-carrier-protein] dehydratase (n-C18:0), EC 4.2.1.59, 4.2.1.58, 4.2.1.60, 4.2.1.61
   R-3-Hydroxyoctadecanoyl-acyl-carrierprotein- => H2O + trans-octadec-2-enoyl-[acyl-carrier protein]  (cytosol)

20. (3R)-3-Hydroxybutanoyl-[acyl-carrier-protein] hydro-lyase, EC 2.3.1.85, 2.3.1.86
   (R)-3-Hydroxyoctanoyl-[acyl-carrier protein] => H2O + (2E)-Octenoyl-[acp]  (cytosol)
   Genes: MAGs_co_1366_fna35_3781_4725

21. Octanoyl-[acyl-carrier protein]:malonyl-CoA C-acyltransferase(decarboxylating, oxoacyl- and enoyl-reducing and thioester-hydrolysing), EC 1.3.1.10, 1.3.1.104, 1.3.1.39
   H+ + NADPH + (2E)-Octenoyl-[acp] => NADP + Octanoyl-ACP  (cytosol)
   Genes: MAGs_co_1366_fna16_6722_5946 or MAGs_co_1366_fna35_3781_4725

22. Octanoyl-[acyl-carrier protein]:malonyl-[acyl-carrier-protein] C-acyltransferase (decarboxylating), EC 2.3.1.179, 2.3.1.41
   H+ + Octanoyl-ACP + Malonyl-acyl-carrierprotein- => CO2 + 3-oxodecanoyl-acp + ACP  (cytosol)
   Genes: MAGs_co_1366_fna267_298_1083 or MAGs_co_1366_fna34_4678_5937 or MAGs_co_1366_fna35_3781_4725

23. (3R)-3-Hydroxydecanoyl-[acyl-carrier-protein]:NADP+ oxidoreductase, EC 1.1.1.100
   H+ + NADPH + 3-oxodecanoyl-acp => NADP + (R)-3-Hydroxydecanoyl-[acyl-carrier protein]  (cytosol)
   Genes: MAGs_co_1366_fna35_3781_4725 or MAGs_co_1366_fna35_4748_5482

24. (3R)-3-Hydroxybutanoyl-[acyl-carrier-protein] hydro-lyase, EC 2.3.1.85, 2.3.1.86
   (R)-3-Hydroxydecanoyl-[acyl-carrier protein] <=> H2O + (2E)-Decenoyl-[acp]  (cytosol)
   Genes: MAGs_co_1366_fna35_3781_4725

25. fatty-acyl-ACP hydrolase, EC 3.1.2.14
   H2O + Octanoyl-ACP => H+ + ACP + octanoate  (cytosol)

26. octanoyl-CoA ligase, EC 6.2.1.3
   ATP + CoA + octanoate => PPi + H+ + AMP + Octanoyl-CoA  (cytosol)

27. (3R)-3-Hydroxypalmitoyl-[acyl-carrier-protein] hydro-lyase, EC 2.3.1.85, 2.3.1.86
   HMA <=> H2O + (2E)-Tetradecenoyl-[acp]  (cytosol)
   Genes: MAGs_co_1366_fna35_3781_4725

28. (3R)-3-Hydroxypalmitoyl-[acyl-carrier-protein]:NADP+ oxidoreductase, EC 1.1.1.100
   NADP + R-3-hydroxypalmitoyl-acyl-carrierprotein- <=> H+ + NADPH + 3-oxohexadecanoyl-acp  (cytosol)
   Genes: MAGs_co_1366_fna35_3781_4725 or MAGs_co_1366_fna35_4748_5482

29. (3R)-3-Hydroxyhexanoyl-[acyl-carrier-protein]:NADP+ oxidoreductase, EC 1.1.1.100
   NADP + D-3-Hydroxyhexanoyl-[acp] <=> H+ + NADPH + 3-Oxohexanoyl-[acp]  (cytosol)
   Genes: MAGs_co_1366_fna35_3781_4725 or MAGs_co_1366_fna35_4748_5482

30. (3R)-3-Hydroxybutanoyl-[acyl-carrier protein]:NADP+ oxidoreductase, EC 1.1.1.100
   NADP + (R)-3-Hydroxybutanoyl-[acyl-carrier protein] <=> H+ + NADPH + Acetoacetyl-ACP  (cytosol)
   Genes: MAGs_co_1366_fna35_3781_4725 or MAGs_co_1366_fna35_4748_5482

31. (3R)-3-Hydroxydodecanoyl-[acyl-carrier-protein]:NADP+ oxidoreductase, EC 1.1.1.100
   NADP + D-3-Hydroxydodecanoyl-[acp] <=> H+ + NADPH + 3-oxododecanoyl-acp  (cytosol)
   Genes: MAGs_co_1366_fna35_3781_4725 or MAGs_co_1366_fna35_4748_5482

32. (3R)-3-Hydroxytetradecanoyl-[acyl-carrier-protein]:NADP+ oxidoreductase, EC 1.1.1.100
   NADP + HMA <=> H+ + NADPH + 3-oxotetradecanoyl-acp  (cytosol)
   Genes: MAGs_co_1366_fna35_3781_4725 or MAGs_co_1366_fna35_4748_5482

33. Tetradecanoyl-[acyl-carrier protein]:malonyl-[acyl-carrier-protein] C-acyltransferase (decarboxylating), EC 2.3.1.179, 2.3.1.41
   H+ + Myristoyl-ACP + Malonyl-acyl-carrierprotein- => CO2 + 3-oxohexadecanoyl-acp + ACP  (cytosol)
   Genes: MAGs_co_1366_fna267_298_1083 or MAGs_co_1366_fna34_4678_5937 or MAGs_co_1366_fna35_3781_4725

34. butyryl-[acyl-carrier protein]:malonyl-[acyl-carrier-protein] C-acyltransferase (decarboxylating), EC 2.3.1.179, 2.3.1.41
   H+ + Butyryl-ACP + Malonyl-acyl-carrierprotein- => CO2 + 3-Oxohexanoyl-[acp] + ACP  (cytosol)
   Genes: MAGs_co_1366_fna267_298_1083 or MAGs_co_1366_fna34_4678_5937 or MAGs_co_1366_fna35_3781_4725

35. Decanoyl-[acyl-carrier protein]:malonyl-[acyl-carrier-protein] C-acyltransferase (decarboxylating), EC 2.3.1.179, 2.3.1.41
   H+ + Decanoyl-ACP + Malonyl-acyl-carrierprotein- => CO2 + 3-oxododecanoyl-acp + ACP  (cytosol)
   Genes: MAGs_co_1366_fna267_298_1083 or MAGs_co_1366_fna34_4678_5937 or MAGs_co_1366_fna35_3781_4725

36. Dodecanoyl-[acyl-carrier protein]: malonyl-CoA C-acyltransferase(decarboxylating, oxoacyl- and enoyl-reducing and thioester-hydrolysing), EC 1.3.1.10, 1.3.1.104, 1.3.1.39
   H+ + NADPH + (2E)-Dodecenoyl-[acp] => NADP + Dodecanoyl-ACP  (cytosol)
   Genes: MAGs_co_1366_fna16_6722_5946 or MAGs_co_1366_fna35_3781_4725

37. dodecanoyl-[acyl-carrier-protein]:malonyl-[acyl-carrier-protein] C-acyltransferase (decarboxylating), EC 2.3.1.179, 2.3.1.41
   H+ + Dodecanoyl-ACP + Malonyl-acyl-carrierprotein- => CO2 + 3-oxotetradecanoyl-acp + ACP  (cytosol)
   Genes: MAGs_co_1366_fna267_298_1083 or MAGs_co_1366_fna34_4678_5937 or MAGs_co_1366_fna35_3781_4725

38. Dodecanoyl-[acyl-carrier-protein] hydrolase, EC 3.1.2.21
   H2O + Dodecanoyl-ACP => H+ + ACP + ddca  (cytosol)
   Genes: MAGs_co_1366_fna10_19012_21099

39. acyl-coenzyme A ligase, EC 6.2.1.3
   ATP + CoA + ddca => PPi + H+ + AMP + Lauroyl-CoA  (cytosol)

40. Acyl-[acyl-carrier protein]:NADP+ oxidoreductase (A-specific), EC 1.3.1.10, 1.3.1.104, 1.3.1.39
   H+ + NADPH + trans-2,3-Dehydroacyl-[acyl-carrier protein] => NADP + Acyl-[acyl-carrier protein]  (cytosol)
   Genes: MAGs_co_1366_fna16_6722_5946

41. (3R)-3-Hydroxypalmitoyl-[acyl-carrier protein] hydro-lyase, EC 4.2.1.59, 4.2.1.58, 4.2.1.60, 4.2.1.61
   R-3-hydroxypalmitoyl-acyl-carrierprotein- <=> H2O + 2-Hexadecenoyl-[acyl-carrier protein]  (cytosol)

42. 3-oxoacyl-[acyl-carrier-protein] synthase (n-C12:1), EC 2.3.1.179, 2.3.1.41
   H+ + Malonyl-acyl-carrierprotein- + cis-dec-3-enoyl-[acyl-carrier protein] => CO2 + ACP + 3-oxo-cis-dodec-5-enoyl-[acyl-carrier protein]  (cytosol)
   Genes: MAGs_co_1366_fna34_4678_5937

43. 3-oxoacyl-[acyl-carrier-protein] reductase (n-C12:1), EC 1.1.1.100
   H+ + NADPH + 3-oxo-cis-dodec-5-enoyl-[acyl-carrier protein] <=> NADP + (R)-3-hydroxy-cis-dodec-5-enoyl-[acyl-carrier protein]  (cytosol)
   Genes: MAGs_co_1366_fna35_4748_5482

44. 3-hydroxyacyl-[acyl-carrier-protein] dehydratase (n-C12:1), EC 4.2.1.59, 4.2.1.58, 4.2.1.60, 4.2.1.61
   (R)-3-hydroxy-cis-dodec-5-enoyl-[acyl-carrier protein] => H2O + trans-3-cis-5-dodecenoyl-[acyl-carrier protein]  (cytosol)

45. 3-oxoacyl-[acyl-carrier-protein] synthase (n-C14:1), EC 2.3.1.179, 2.3.1.41
   H+ + Malonyl-acyl-carrierprotein- + cis-dodec-5-enoyl-[acyl-carrier protein] => CO2 + ACP + 3-oxo-cis-myristol-7-eoyl-[acyl-carrier protein]  (cytosol)
   Genes: MAGs_co_1366_fna34_4678_5937

46. 3-oxoacyl-[acyl-carrier-protein] reductase (n-C14:1), EC 1.1.1.100
   H+ + NADPH + 3-oxo-cis-myristol-7-eoyl-[acyl-carrier protein] <=> NADP + (R)-3-hydroxy-cis-myristol-7-eoyl-[acyl-carrier protein]  (cytosol)
   Genes: MAGs_co_1366_fna35_4748_5482

47. 3-hydroxyacyl-[acyl-carrier-protein] dehydratase (n-C14:1), EC 4.2.1.59, 4.2.1.58, 4.2.1.60, 4.2.1.61
   (R)-3-hydroxy-cis-myristol-7-eoyl-[acyl-carrier protein] => H2O + trans-3-cis-7-myristoleoyl-[acyl-carrier protein]  (cytosol)

48. 3-oxoacyl-[acyl-carrier-protein] synthase (n-C16:1), EC 2.3.1.179, 2.3.1.41
   H+ + Malonyl-acyl-carrierprotein- + Tetradecenoyl-ACP => CO2 + ACP + 3-oxo-cis-palm-9-eoyl-[acyl-carrier protein]  (cytosol)
   Genes: MAGs_co_1366_fna34_4678_5937

49. 3-oxoacyl-[acyl-carrier-protein] reductase (n-C16:1), EC 1.1.1.100
   H+ + NADPH + 3-oxo-cis-palm-9-eoyl-[acyl-carrier protein] <=> NADP + (R)-3-hydroxy-cis-palm-9-eoyl-[acyl-carrier protein]  (cytosol)
   Genes: MAGs_co_1366_fna35_4748_5482

50. 3-hydroxyacyl-[acyl-carrier-protein] dehydratase (n-C16:1), EC 4.2.1.59, 4.2.1.58, 4.2.1.60, 4.2.1.61
   (R)-3-hydroxy-cis-palm-9-eoyl-[acyl-carrier protein] => H2O + trans-3-cis-9-palmitoleoyl-[acyl-carrier protein]  (cytosol)

51. 3-oxoacyl-[acyl-carrier-protein] synthase (n-C18:1), EC 2.3.1.179, 2.3.1.41
   H+ + Malonyl-acyl-carrierprotein- + Hexadecenoyl-ACP => CO2 + ACP + 3-oxo-cis-vacc-11-enoyl-[acyl-carrier protein]  (cytosol)
   Genes: MAGs_co_1366_fna34_4678_5937

52. 3-oxoacyl-[acyl-carrier-protein] reductase (n-C18:1), EC 1.1.1.100
   H+ + NADPH + 3-oxo-cis-vacc-11-enoyl-[acyl-carrier protein] <=> NADP + (R)-3-hydroxy-cis-vacc-11-enoyl-[acyl-carrier protein]  (cytosol)
   Genes: MAGs_co_1366_fna35_4748_5482

53. 3-hydroxyacyl-[acyl-carrier-protein] dehydratase (n-C18:1), EC 4.2.1.59, 4.2.1.58, 4.2.1.60, 4.2.1.61
   (R)-3-hydroxy-cis-vacc-11-enoyl-[acyl-carrier protein] => H2O + trans-3-cis-11-vacceoyl-[acyl-carrier protein]  (cytosol)

54. fatty-acyl-ACP hydrolase, EC 3.1.2.14
   H2O + Decanoyl-ACP => H+ + ACP + Decanoate  (cytosol)

55. fatty-acid--CoA ligase (decanoate), peroxisomal, EC 6.2.1.3
   ATP + CoA + Decanoate => PPi + H+ + AMP + Decanoyl-CoA  (cytosol)

56. fatty-acyl-ACP hydrolase, EC 3.1.2.14
   H2O + Myristoyl-ACP => H+ + ACP + Myristic acid  (cytosol)

57. acyl-coenzyme A ligase, EC 6.2.1.3
   ATP + CoA + Myristic acid => PPi + H+ + AMP + Myristoyl-CoA  (cytosol)

58. fatty-acid-CoA ligase (decanoate transport via vectoral Co-A coupling), EC 6.2.1.3
   ATP [cytosol] + CoA [cytosol] + H+ [extracellular space] + Decanoate [extracellular space] => PPi [cytosol] + 2 H+ [cytosol] + AMP [cytosol] + Decanoyl-CoA [cytosol]

59. fatty-acid-CoA ligase (dodecanoate transport via vectoral Co-A coupling), EC 6.2.1.3
   ATP [cytosol] + CoA [cytosol] + H+ [extracellular space] + ddca [extracellular space] => PPi [cytosol] + 2 H+ [cytosol] + AMP [cytosol] + Lauroyl-CoA [cytosol]

60. fatty-acid-CoA ligase (tetradecanoate transport via vectoral Co-A coupling), EC 6.2.1.3
   ATP [cytosol] + CoA [cytosol] + H+ [extracellular space] + Myristic acid [extracellular space] => PPi [cytosol] + 2 H+ [cytosol] + AMP [cytosol] + Myristoyl-CoA [cytosol]

61. fatty-acid-CoA ligase (tetradecenoate transport via vectoral Co-A coupling), EC 6.2.1.3
   ATP [cytosol] + CoA [cytosol] + H+ [extracellular space] + tetradecenoate [extracellular space] => PPi [cytosol] + H+ [cytosol] + AMP [cytosol] + Tetradecenoyl-CoA [cytosol]

62. fatty-acid-CoA ligase (hexadecanoate transport via vectoral Co-A coupling), EC 6.2.1.3
   ATP [cytosol] + CoA [cytosol] + H+ [extracellular space] + Palmitate [extracellular space] => PPi [cytosol] + 2 H+ [cytosol] + AMP [cytosol] + Palmitoyl-CoA [cytosol]

63. fatty-acid-CoA ligase (hexadecenoate transport via vectoral Co-A coupling), EC 6.2.1.3
   ATP [cytosol] + CoA [cytosol] + H+ [extracellular space] + hexadecenoate [extracellular space] => PPi [cytosol] + H+ [cytosol] + AMP [cytosol] + Hexadecenoyl-CoA [cytosol]

64. fatty-acid-CoA ligase (octadecanoate transport via vectoral Co-A coupling), EC 6.2.1.3
   ATP [cytosol] + CoA [cytosol] + H+ [extracellular space] + ocdca [extracellular space] => PPi [cytosol] + 2 H+ [cytosol] + AMP [cytosol] + strcoa [cytosol]

65. fatty-acid-CoA ligase (octadecenoate transport via vectoral Co-A coupling), EC 6.2.1.3
   ATP [cytosol] + CoA [cytosol] + H+ [extracellular space] + octadecenoate [extracellular space] => PPi [cytosol] + H+ [cytosol] + AMP [cytosol] + Octadecenoyl-CoA [cytosol]

66. fatty-acid-CoA ligase (hexanoate transport via vectoral Co-A coupling), EC 6.2.1.3
   ATP [cytosol] + CoA [cytosol] + H+ [extracellular space] + Hexanoate [extracellular space] => PPi [cytosol] + 2 H+ [cytosol] + AMP [cytosol] + Hexanoyl-CoA [cytosol]

67. fatty-acid-CoA ligase (octanoate transport via vectoral Co-A coupling), EC 6.2.1.3
   ATP [cytosol] + CoA [cytosol] + H+ [extracellular space] + octanoate [extracellular space] => PPi [cytosol] + 2 H+ [cytosol] + AMP [cytosol] + Octanoyl-CoA [cytosol]

68. fatty-acid--CoA ligase (octadecynoate), EC 6.2.1.3
   ATP + CoA + octadecynoate => PPi + AMP + Octadecynoyl-CoA  (cytosol)

69. fatty-acyl-ACP hydrolase, EC 3.1.2.14
   H2O + Octadecanoyl-ACP => H+ + ACP + ocdca  (cytosol)

70. acyl-coenzyme A ligase, EC 6.2.1.3
   ATP + CoA + ocdca => PPi + H+ + AMP + strcoa  (cytosol)

71. fatty-acid--CoA ligase (Iso-C16:1), EC 6.2.1.3
   ATP + CoA + Fatty acid (Iso-C16:1) <=> PPi + H+ + AMP + Iso-C16:1 CoA  (cytosol)

72. fatty-acid--CoA ligase (anteiso-C17:1), EC 6.2.1.3
   ATP + CoA + Fatty acid (Anteiso-C17:1) <=> PPi + H+ + AMP + Anteiso-C17:1 CoA  (cytosol)

73. fatty-acid--CoA ligase (Iso-C17:1), EC 6.2.1.3
   ATP + CoA + Fatty acid (Iso-C17:1) <=> PPi + H+ + AMP + Iso-C17:1 CoA  (cytosol)

74. fatty-acid--CoA ligase (Iso-C14:0), EC 6.2.1.3
   ATP + CoA + fa1 => PPi + AMP + Iso-C14:0 CoA  (cytosol)

75. fatty-acid--CoA ligase (anteiso-C15:0), EC 6.2.1.3
   ATP + CoA + fa4 => PPi + AMP + Anteiso-C15:0 CoA  (cytosol)

76. fatty-acid--CoA ligase (Iso-C15:0), EC 6.2.1.3
   ATP + CoA + fa3 => PPi + AMP + Iso-C15:0 CoA  (cytosol)

77. fatty-acid--CoA ligase (Iso-C16:0), EC 6.2.1.3
   ATP + CoA + fa6 => PPi + AMP + Iso-C16:0 CoA  (cytosol)

78. fatty-acid--CoA ligase (Iso-C17:0), EC 6.2.1.3
   ATP + CoA + fa11 => PPi + AMP + Iso-C17:0 CoA  (cytosol)

79. acyl coa transferase (c18:1(c9)), EC 6.2.1.3
   ATP + CoA + Oleate => PPi + H+ + AMP + cis-octadec-9-enoyl-coa  (cytosol)

80. b-ketoacyl synthetase (Iso-C14:0), EC 2.3.1.179, 2.3.1.41
   12 H+ + 8 NADPH + 4 Malonyl-acyl-carrierprotein- + Iso-C6:0 ACP => 4 H2O + 8 NADP + 4 CO2 + 4 ACP + Iso-C14:0 ACP  (cytosol)
   Genes: MAGs_co_1366_fna34_4678_5937

81. b-ketoacyl synthetase (Iso-C15:0), EC 2.3.1.179, 2.3.1.41
   12 H+ + 8 NADPH + 4 Malonyl-acyl-carrierprotein- + Iso-C7:0 ACP => 4 H2O + 8 NADP + 4 CO2 + 4 ACP + iso-C15:0 ACP  (cytosol)
   Genes: MAGs_co_1366_fna34_4678_5937

82. b-ketoacyl synthetase (C15:0), EC 2.3.1.179, 2.3.1.41
   15 H+ + 10 NADPH + 5 Malonyl-acyl-carrierprotein- + Fatty Acid (n-C5:0 ACP) => 5 H2O + 10 NADP + 5 CO2 + 5 ACP + pentadecanoyl-ACP (n-C15:0ACP)  (cytosol)
   Genes: MAGs_co_1366_fna34_4678_5937

83. b-ketoacyl synthetase (Iso-C16:0), EC 2.3.1.179, 2.3.1.41
   15 H+ + 10 NADPH + 5 Malonyl-acyl-carrierprotein- + Iso-C6:0 ACP => 5 H2O + 10 NADP + 5 CO2 + 5 ACP + Iso-C16:0 ACP  (cytosol)
   Genes: MAGs_co_1366_fna34_4678_5937

84. b-ketoacyl synthetase (C17:0), EC 2.3.1.179, 2.3.1.41
   18 H+ + 12 NADPH + 6 Malonyl-acyl-carrierprotein- + Fatty Acid (n-C5:0 ACP) => 6 H2O + 12 NADP + 6 CO2 + 6 ACP + heptadecanoyl-ACP (n-C17:0ACP)  (cytosol)
   Genes: MAGs_co_1366_fna34_4678_5937

85. MALONYL-ACPDECARBOX-RXN, EC 2.3.1.179, 2.3.1.41
   H+ + Malonyl-acyl-carrierprotein- => CO2 + Acetyl-ACP  (cytosol)
   Genes: MAGs_co_1366_fna34_4678_5937

86. Acyl-[acyl-carrier-protein]:malonyl-[acyl-carrier-protein] C-acyltransferase (decarboxylating), EC 2.3.1.179, 2.3.1.41
   H+ + Malonyl-acyl-carrierprotein- + Acetyl-ACP => CO2 + Acetoacetyl-ACP + ACP  (cytosol)
   Genes: MAGs_co_1366_fna267_298_1083 or MAGs_co_1366_fna34_4678_5937 or MAGs_co_1366_fna35_3781_4725

87. RXN-9548, EC 3.1.2.14
   H2O + Stearoyl-[acyl-carrier protein] => H+ + ACP + ocdca  (cytosol)

Genes: MAGs_co_1366_fna35_3781_4725, MAGs_co_1366_fna35_4748_5482, MAGs_co_1366_fna267_298_1083, MAGs_co_1366_fna34_4678_5937, MAGs_co_1366_fna16_6722_5946, MAGs_co_1366_fna10_19012_21099

Subsystem: PWY-8279